One subsystem of 2_gapfilling_blastp (AuReMe/MeneVal), a genome-scale metabolic model of an organism or community that the file does not name: 5 reactions and 5 genes.

1. 2-isopropylmalate synthase
   H2O + acetyl-CoA + 3-methyl-2-oxobutanoate → H+ + (2S)-2-isopropylmalate + CoA  (cytosol)
   Genes: c0091

2. 3-isopropylmalate dehydratase
   2-isopropylmaleate + H2O ⇌ (2S)-2-isopropylmalate  (cytosol)
   Genes: (c0089) or (c0087)

3. 3-isopropylmalate dehydrogenase
   (2R,3S)-3-isopropylmalate + NAD+ → (2S)-2-isopropyl-3-oxosuccinate + NADH + H+  (cytosol)
   Genes: (c3361) or (c0090)

4. 2-Oxo-4-methyl-3-carboxypentanoate decarboxylation
   H+ + (2S)-2-isopropyl-3-oxosuccinate → CO2 + 4-methyl-2-oxopentanoate  (cytosol)

5. 3-isopropylmalate dehydratase
   (2R,3S)-3-isopropylmalate ⇌ H2O + 2-isopropylmaleate  (cytosol)
   Genes: (c0087) or (c0089)

Subsystem: 3-methylbutanol biosynthesis (engineered)